# Biosynthesis of cofactors - Burkholderia pseudomallei MSHR146 (part 1 of 2)
KEGG pathway bpsu01240
Organism: Burkholderia pseudomallei MSHR146 (Prokaryotes > Bacteria > Betaproteobacteria > Burkholderia)
Genes are placed on KEGG's reference pathway by orthology. The organism may not use every step.
Class: Pathway map

## Heme biosynthesis, plants and bacteria, glutamate => heme (module M00121, complete in this genome)
1) L-Glutamate => L-Glutamyl-tRNA(Glu). tRNA(Glu) + L-Glutamate + ATP <=> L-Glutamyl-tRNA(Glu) + Diphosphate + AMP (R05578, EC 6.1.1.17). Catalysed by glutamyl-tRNA synthetase: gltX (BBN_1261).
2) L-Glutamyl-tRNA(Glu) => (S)-4-Amino-5-oxopentanoate. L-Glutamyl-tRNA(Glu) + NADPH + H+ <=> (S)-4-Amino-5-oxopentanoate + tRNA(Glu) + NADP+ (R04109, EC 1.2.1.70). Catalysed by glutamyl-tRNA reductase: hemA (BBN_346).
3) (S)-4-Amino-5-oxopentanoate => 5-Aminolevulinate. 5-Aminolevulinate <=> (S)-4-Amino-5-oxopentanoate (R02272, EC 5.4.3.8). Catalysed by glutamate-1-semialdehyde 2,1-aminomutase: BBN_5658, hemL (BBN_819).
4) 5-Aminolevulinate => Porphobilinogen. 2 5-Aminolevulinate <=> Porphobilinogen + 2 H2O (R00036, EC 4.2.1.24). Catalysed by porphobilinogen synthase: BBN_236.
5) Porphobilinogen => Hydroxymethylbilane. 4 Porphobilinogen + H2O <=> Hydroxymethylbilane + 4 Ammonia (R00084, EC 2.5.1.61). Catalysed by hydroxymethylbilane synthase: hemC (BBN_2556).
6) Hydroxymethylbilane => Uroporphyrinogen III. Hydroxymethylbilane <=> Uroporphyrinogen III + H2O (R03165, EC 4.2.1.75). Catalysed by uroporphyrinogen III methyltransferase / synthase: BBN_2555.
7) Uroporphyrinogen III => Coproporphyrinogen III. Uroporphyrinogen III <=> Coproporphyrinogen III + 4 CO2 (R03197, EC 4.1.1.37). Catalysed by uroporphyrinogen decarboxylase: hemE (BBN_31).
8) Coproporphyrinogen III => Protoporphyrinogen IX. Coproporphyrinogen III + Oxygen <=> Protoporphyrinogen IX + 2 CO2 + 2 H2O (R03220, EC 1.3.3.3). Catalysed by coproporphyrinogen III oxidase: BBN_2424. Alternatively: Coproporphyrinogen III + 2 S-Adenosyl-L-methionine <=> Protoporphyrinogen IX + 2 CO2 + 2 L-Methionine + 2 5'-Deoxyadenosine (R06895, EC 1.3.98.3). Catalysed by oxygen-independent coproporphyrinogen III oxidase: hemN (BBN_1073), hemN (BBN_795).
9) Protoporphyrinogen IX => Protoporphyrin. Protoporphyrinogen IX + 3 Oxygen <=> Protoporphyrin + 3 Hydrogen peroxide (R03222, EC 1.3.3.4). Catalysed by protoporphyrinogen/coproporphyrinogen III oxidase: BBN_4712. Alternatively: Protoporphyrinogen IX + 3 Acceptor <=> Protoporphyrin + 3 Reduced acceptor (R12605, EC 1.3.99.-). Catalysed by protoporphyrinogen IX oxidase: BBN_499.
10) Protoporphyrin => Heme. Protoporphyrin + Fe2+ <=> Heme + 2 H+ (R00310, EC 4.98.1.1). Catalysed by protoporphyrin/coproporphyrin ferrochelatase: hemH (BBN_606).

## Cobalamin biosynthesis, cobyrinate a,c-diamide => cobalamin (module M00122, complete in this genome)
1) Cob(II)yrinate a,c diamide => Adenosyl cobyrinate a,c diamide. 2 ATP + 2 Cob(II)yrinate a,c diamide + [Reduced NADPH---hemoprotein reductase] <=> 2 Triphosphate + 2 Adenosyl cobyrinate a,c diamide + [Oxidized NADPH---hemoprotein reductase] (R12184, EC 2.5.1.17). Catalysed by cob(I)alamin adenosyltransferase: BBN_596; cob(I)alamin adenosyltransferase: cobO (BBN_1758).
2) Adenosyl cobyrinate a,c diamide => Adenosyl cobyrinate hexaamide. Adenosyl cobyrinate a,c diamide + 4 L-Glutamine + 4 ATP + 4 H2O <=> Adenosyl cobyrinate hexaamide + 4 L-Glutamate + 4 Orthophosphate + 4 ADP (R05225, EC 6.3.5.10). Catalysed by adenosylcobyric acid synthase: cobQ (BBN_2583).
3) Adenosyl cobyrinate hexaamide => Adenosyl cobinamide. ATP + Adenosyl cobyrinate hexaamide + (R)-1-Aminopropan-2-ol <=> ADP + Orthophosphate + Adenosyl cobinamide (R07302, EC 6.3.1.10). Catalysed by cobalamin biosynthesis protein CobC: BBN_2586; adenosylcobinamide-phosphate synthase: cobD (BBN_2585), BBN_945.
4) Adenosyl cobinamide => Adenosyl cobinamide phosphate. Adenosyl cobinamide + ATP <=> Adenosyl cobinamide phosphate + ADP (R05221, EC 2.7.1.156). Catalysed by adenosylcobinamide kinase / adenosylcobinamide-phosphate guanylyltransferase: BBN_2584. Alternatively: Adenosyl cobinamide + GTP <=> Adenosyl cobinamide phosphate + GDP (R06558, EC 2.7.1.156). Catalysed by adenosylcobinamide kinase / adenosylcobinamide-phosphate guanylyltransferase: BBN_2584.
- Alternative to steps 3-4: Adenosyl cobyrinate hexaamide => Adenosyl cobinamide phosphate. Adenosyl cobyrinate hexaamide + D-1-Aminopropan-2-ol O-phosphate + ATP <=> Adenosyl cobinamide phosphate + ADP + Orthophosphate (R06529, EC 6.3.1.10). Catalysed by cobalamin biosynthesis protein CobC: BBN_2586; adenosylcobinamide-phosphate synthase: cobD, BBN_945.
5) Adenosyl cobinamide phosphate => Adenosine-GDP-cobinamide. Adenosyl cobinamide phosphate + GTP <=> Adenosine-GDP-cobinamide + Diphosphate (R05222, EC 2.7.7.62). Catalysed by adenosylcobinamide kinase / adenosylcobinamide-phosphate guanylyltransferase: BBN_2584.
6) New starting compound: Dimethylbenzimidazole => N1-(5-Phospho-alpha-D-ribosyl)-5,6-dimethylbenzimidazole. Nicotinate D-ribonucleotide + Dimethylbenzimidazole <=> Nicotinate + N1-(5-Phospho-alpha-D-ribosyl)-5,6-dimethylbenzimidazole + H+ (R04148, EC 2.4.2.21). Catalysed by nicotinate-nucleotide--dimethylbenzimidazole phosphoribosyltransferase: cobT (BBN_2591).
7) N1-(5-Phospho-alpha-D-ribosyl)-5,6-dimethylbenzimidazole => alpha-Ribazole. N1-(5-Phospho-alpha-D-ribosyl)-5,6-dimethylbenzimidazole + H2O <=> alpha-Ribazole + Orthophosphate (R04594, EC 3.1.3.73). Catalysed by alpha-ribazole phosphatase: cobC (BBN_2589).
8) Adenosine-GDP-cobinamide + alpha-Ribazole => Cobamide coenzyme. Cobamide coenzyme + GMP <=> Adenosine-GDP-cobinamide + alpha-Ribazole (R05223, EC 2.7.8.26). Catalysed by adenosylcobinamide-GDP ribazoletransferase: BBN_2590.

## Ubiquinone biosynthesis, prokaryotes, chorismate (+ polyprenyl-PP) => ubiquinol (module M00117, complete in this genome)
1) Chorismate <=> 4-Hydroxybenzoate. 4-Hydroxybenzoate + Pyruvate <=> Chorismate (R01302, EC 4.1.3.40). Catalysed by chorismate lyase: BBN_2481, BBN_5594.
2) 4-Hydroxybenzoate + all-trans-Polyprenyl diphosphate => 4-Hydroxy-3-polyprenylbenzoate. all-trans-Polyprenyl diphosphate + 4-Hydroxybenzoate <=> 4-Hydroxy-3-polyprenylbenzoate + Diphosphate (R05000, EC 2.5.1.39). Catalysed by 4-hydroxybenzoate polyprenyltransferase: ubiA (BBN_576).
3) 4-Hydroxy-3-polyprenylbenzoate => 2-Polyprenylphenol. 2-Polyprenylphenol + CO2 <=> 4-Hydroxy-3-polyprenylbenzoate (R04985, EC 4.1.1.98). Catalysed by 4-hydroxy-3-polyprenylbenzoate decarboxylase: ubiD (BBN_811); flavin prenyltransferase: BBN_342.
4) 2-Polyprenylphenol => 2-Polyprenyl-6-hydroxyphenol. 2-Polyprenylphenol + NADPH + H+ + Oxygen <=> 2-Polyprenyl-6-hydroxyphenol + NADP+ + H2O (R08768, EC 1.14.13.240). Catalysed by 2-polyprenylphenol 6-hydroxylase: BBN_362.
5) 2-Polyprenyl-6-hydroxyphenol => 2-Polyprenyl-6-methoxyphenol. 2-Polyprenyl-6-hydroxyphenol + S-Adenosyl-L-methionine <=> 2-Polyprenyl-6-methoxyphenol + S-Adenosyl-L-homocysteine (R08769, EC 2.1.1.222). Catalysed by 2-polyprenyl-6-hydroxyphenyl methylase / 3-demethylubiquinone-9 3-methyltransferase: ubiG (BBN_908).
6) 2-Polyprenyl-6-methoxyphenol => 2-Methoxy-6-all-trans-polyprenyl-1,4-benzoquinol. 2-Polyprenyl-6-methoxyphenol + Oxygen <=> 2-Methoxy-6-all-trans-polyprenyl-1,4-benzoquinol + H2O (R12658, EC 1.14.13.-). Catalysed by 2-octaprenyl-6-methoxyphenol hydroxylase: BBN_542.
7) 2-Methoxy-6-all-trans-polyprenyl-1,4-benzoquinol => 5-Methoxy-2-methyl-3-(all-trans-polyprenyl)benzene-1,4-diol. S-Adenosyl-L-methionine + 2-Methoxy-6-all-trans-polyprenyl-1,4-benzoquinol <=> S-Adenosyl-L-homocysteine + 5-Methoxy-2-methyl-3-(all-trans-polyprenyl)benzene-1,4-diol (R09737, EC 2.1.1.201). Catalysed by demethylmenaquinone methyltransferase / 2-methoxy-6-polyprenyl-1,4-benzoquinol methylase: BBN_2913.
8) 5-Methoxy-2-methyl-3-(all-trans-polyprenyl)benzene-1,4-diol => 3-Demethylubiquinol. 5-Methoxy-2-methyl-3-(all-trans-polyprenyl)benzene-1,4-diol + Reduced acceptor + Oxygen <=> 3-Demethylubiquinol + Acceptor + H2O (R12067, EC 1.14.99.60). Catalysed by 3-demethoxyubiquinol 3-hydroxylase: BBN_394.
9) 3-Demethylubiquinol => Ubiquinol. S-Adenosyl-L-methionine + 3-Demethylubiquinol <=> S-Adenosyl-L-homocysteine + Ubiquinol (R12657, EC 2.1.1.64). Catalysed by 2-polyprenyl-6-hydroxyphenyl methylase / 3-demethylubiquinone-9 3-methyltransferase: ubiG.

## Tetrahydrofolate biosynthesis, GTP => THF (module M00126, complete in this genome)
1) GTP => Formamidopyrimidine nucleoside triphosphate. GTP + H2O <=> Formamidopyrimidine nucleoside triphosphate (R00428, EC 3.5.4.16). Catalysed by GTP cyclohydrolase IA: BBN_4679, BBN_4962, folE (BBN_5896); GTP cyclohydrolase IB: folE2 (BBN_5220).
2) Formamidopyrimidine nucleoside triphosphate => 2,5-Diaminopyrimidine nucleoside triphosphate. Formamidopyrimidine nucleoside triphosphate + H2O <=> 2,5-Diaminopyrimidine nucleoside triphosphate + Formate (R05046, EC 3.5.4.16). Catalysed by GTP cyclohydrolase IA: BBN_4679, BBN_4962, folE; GTP cyclohydrolase IB: folE2.
3) 2,5-Diaminopyrimidine nucleoside triphosphate <=> 2,5-Diamino-6-(5'-triphosphoryl-3',4'-trihydroxy-2'-oxopentyl)-amino-4-oxopyrimidine (R05048, EC 3.5.4.16). Catalysed by GTP cyclohydrolase IA: BBN_4679, BBN_4962, folE; GTP cyclohydrolase IB: folE2.
4) 2,5-Diamino-6-(5'-triphosphoryl-3',4'-trihydroxy-2'-oxopentyl)-amino-4-oxopyrimidine => 7,8-Dihydroneopterin 3'-triphosphate. 7,8-Dihydroneopterin 3'-triphosphate + H2O <=> 2,5-Diamino-6-(5'-triphosphoryl-3',4'-trihydroxy-2'-oxopentyl)-amino-4-oxopyrimidine (R04639, EC 3.5.4.16). Catalysed by GTP cyclohydrolase IA: BBN_4679, BBN_4962, folE; GTP cyclohydrolase IB: folE2.
5) 7,8-Dihydroneopterin 3'-triphosphate => Dihydroneopterin phosphate. 7,8-Dihydroneopterin 3'-triphosphate + H2O <=> Dihydroneopterin phosphate + Diphosphate (R04638, EC 3.6.1.67). Catalysed by dihydroneopterin triphosphate diphosphatase: BBN_2905.
6) Dihydroneopterin phosphate => 7,8-Dihydroneopterin. Reaction R04621. No gene is listed for this step.
- Alternative to steps 5-6: 7,8-Dihydroneopterin 3'-triphosphate => 7,8-Dihydroneopterin. 7,8-Dihydroneopterin 3'-triphosphate + 3 H2O <=> 7,8-Dihydroneopterin + 3 Orthophosphate (R04620, EC 3.1.3.1). Catalysed by alkaline phosphatase: BBN_3171, BBN_3172.
7) 7,8-Dihydroneopterin => 6-(Hydroxymethyl)-7,8-dihydropterin. 7,8-Dihydroneopterin <=> Glycolaldehyde + 6-(Hydroxymethyl)-7,8-dihydropterin (R03504, EC 4.1.2.25). Catalysed by 7,8-dihydroneopterin aldolase/epimerase/oxygenase: BBN_3233, BBN_4809.
8) 6-(Hydroxymethyl)-7,8-dihydropterin => 6-Hydroxymethyl-7,8-dihydropterin diphosphate. ATP + 6-(Hydroxymethyl)-7,8-dihydropterin <=> AMP + 6-Hydroxymethyl-7,8-dihydropterin diphosphate (R03503, EC 2.7.6.3). Catalysed by 2-amino-4-hydroxy-6-hydroxymethyldihydropteridine diphosphokinase: folK (BBN_615).
9) From the product of step 7: 6-(Hydroxymethyl)-7,8-dihydropterin => Dihydropteroate. 6-(Hydroxymethyl)-7,8-dihydropterin + 4-Aminobenzoate <=> Dihydropteroate + H2O (R03066, EC 2.5.1.15). Catalysed by dihydropteroate synthase: folP (BBN_2211).
10) From the product of step 8: 6-Hydroxymethyl-7,8-dihydropterin diphosphate => Dihydropteroate. 6-Hydroxymethyl-7,8-dihydropterin diphosphate + 4-Aminobenzoate <=> Diphosphate + Dihydropteroate (R03067, EC 2.5.1.15). Catalysed by dihydropteroate synthase: folP.
11) Dihydropteroate => Dihydrofolate. ATP + Dihydropteroate + L-Glutamate <=> ADP + Orthophosphate + Dihydrofolate (R02237, EC 6.3.2.12, 6.3.2.17). Catalysed by dihydrofolate synthase / folylpolyglutamate synthase: folC (BBN_5148).
12) Dihydrofolate <=> Tetrahydrofolate. Tetrahydrofolate + NAD+ <=> Dihydrofolate + NADH + H+ (R00936, EC 1.5.1.3). Catalysed by dihydrofolate reductase: BBN_953. Alternatively: Tetrahydrofolate + NADP+ <=> Dihydrofolate + NADPH + H+ (R00939, EC 1.5.1.3). Catalysed by dihydrofolate reductase: BBN_953.

## NAD biosynthesis, aspartate => quinolinate => NAD (module M00115, complete in this genome)
1) L-Aspartate => Iminoaspartate. L-Aspartate + Oxygen <=> Iminoaspartate + Hydrogen peroxide (R00481, EC 1.4.3.16). Catalysed by L-aspartate oxidase: nadB (BBN_2655). Alternatively: L-Aspartate + NAD+ <=> Iminoaspartate + NADH + H+ (R07410, EC 1.4.1.21). Catalysed by aspartate dehydrogenase: BBN_4362. Alternatively: L-Aspartate + NADP+ <=> Iminoaspartate + NADPH + H+ (R07407, EC 1.4.1.21). Catalysed by aspartate dehydrogenase: BBN_4362.
2) Iminoaspartate => Quinolinate. Quinolinate + 2 H2O + Orthophosphate <=> Iminoaspartate + Glycerone phosphate (R04292, EC 2.5.1.72). Catalysed by quinolinate synthase: nadA (BBN_2657).
3) Quinolinate => Nicotinate D-ribonucleotide. Nicotinate D-ribonucleotide + Diphosphate + CO2 <=> Quinolinate + 5-Phospho-alpha-D-ribose 1-diphosphate (R03348, EC 2.4.2.19). Catalysed by nicotinate-nucleotide pyrophosphorylase (carboxylating): nadC (BBN_2656).
4) Nicotinate D-ribonucleotide => Deamino-NAD+. ATP + Nicotinate D-ribonucleotide <=> Diphosphate + Deamino-NAD+ (R03005, EC 2.7.7.18). Catalysed by nicotinate-nucleotide adenylyltransferase: BBN_2425.
5) Deamino-NAD+ => NAD+. ATP + Deamino-NAD+ + Ammonia <=> AMP + Diphosphate + NAD+ (R00189, EC 6.3.1.5). Catalysed by NAD+ synthase: nadE (BBN_4928). Alternatively: ATP + Deamino-NAD+ + L-Glutamine + H2O <=> AMP + Diphosphate + NAD+ + L-Glutamate (R00257, EC 6.3.5.1). Catalysed by NAD+ synthase (glutamine-hydrolysing): nadE (BBN_2546).

## Ubiquinone biosynthesis, O2-independent, prokaryotes, chorismate (+ polyprenyl-PP) => ubiquinol (module M00989, complete in this genome)
1) Chorismate <=> 4-Hydroxybenzoate. Reaction R01302 (BBN_2481, BBN_5594), as in step 1 of module M00117.
2) 4-Hydroxybenzoate + all-trans-Polyprenyl diphosphate => 4-Hydroxy-3-polyprenylbenzoate. Reaction R05000 (ubiA), as in step 2 of module M00117.
3) 4-Hydroxy-3-polyprenylbenzoate => 2-Polyprenylphenol. Reaction R04985 (ubiD, BBN_342), as in step 3 of module M00117.
4) 2-Polyprenylphenol => 2-Polyprenyl-6-hydroxyphenol. 2-Polyprenylphenol + Prephenate + Acceptor <=> 2-Polyprenyl-6-hydroxyphenol + Phenylpyruvate + CO2 + Reduced acceptor (R13439, EC 1.97.1.15). Catalysed by 2-(all-trans-polyprenyl)phenol 6-hydroxylase (prephenate) UbiU: BBN_1077; 2-(all-trans-polyprenyl)phenol 6-hydroxylase (prephenate) UbiV: BBN_1078.
5) 2-Polyprenyl-6-hydroxyphenol => 2-Polyprenyl-6-methoxyphenol. Reaction R08769 (ubiG), as in step 5 of module M00117.
6) 2-Polyprenyl-6-methoxyphenol => 2-Methoxy-6-all-trans-polyprenyl-1,4-benzoquinol. 2-Polyprenyl-6-methoxyphenol + Prephenate + Acceptor <=> 2-Methoxy-6-all-trans-polyprenyl-1,4-benzoquinol + Phenylpyruvate + CO2 + Reduced acceptor (R13440, EC 1.97.1.15). Catalysed by 2-(all-trans-polyprenyl)phenol 6-hydroxylase (prephenate) UbiU: BBN_1077; 2-(all-trans-polyprenyl)phenol 6-hydroxylase (prephenate) UbiV: BBN_1078.
7) 2-Methoxy-6-all-trans-polyprenyl-1,4-benzoquinol => 5-Methoxy-2-methyl-3-(all-trans-polyprenyl)benzene-1,4-diol. Reaction R09737 (BBN_2913), as in step 7 of module M00117.
8) 5-Methoxy-2-methyl-3-(all-trans-polyprenyl)benzene-1,4-diol => 3-Demethylubiquinol. 5-Methoxy-2-methyl-3-(all-trans-polyprenyl)benzene-1,4-diol + Prephenate + Acceptor <=> 3-Demethylubiquinol + Phenylpyruvate + CO2 + Reduced acceptor (R13441, EC 1.97.1.15). Catalysed by 2-(all-trans-polyprenyl)phenol 6-hydroxylase (prephenate) UbiU: BBN_1077; 2-(all-trans-polyprenyl)phenol 6-hydroxylase (prephenate) UbiV: BBN_1078.
9) 3-Demethylubiquinol => Ubiquinol. Reaction R12657 (ubiG), as in step 9 of module M00117.

## Pyrimidine ribonucleotide biosynthesis, UMP => UDP/UTP,CDP/CTP (module M00052, complete in this genome)
1) UMP <=> UDP. ATP + UMP <=> ADP + UDP (R00158, EC 2.7.4.22). Catalysed by uridylate kinase: pyrH (BBN_1305).
2) UDP <=> UTP. ATP + UDP <=> ADP + UTP (R00156, EC 2.7.4.6). Catalysed by nucleoside-diphosphate kinase: BBN_1504.
3) UTP => CTP. ATP + UTP + Ammonia <=> ADP + Orthophosphate + CTP (R00571, EC 6.3.4.2). Catalysed by CTP synthase: pyrG (BBN_1168). Alternatively: ATP + UTP + L-Glutamine + H2O <=> ADP + Orthophosphate + CTP + L-Glutamate (R00573, EC 6.3.4.2). Catalysed by CTP synthase: pyrG.
4) CTP <=> CDP. ATP + CDP <=> ADP + CTP (R00570, EC 2.7.4.6). Catalysed by nucleoside-diphosphate kinase: BBN_1504.

## Pantothenate biosynthesis, valine/L-aspartate => pantothenate (module M00119, complete in this genome)
1) L-Valine <=> 3-Methyl-2-oxobutanoic acid. L-Valine + 2-Oxoglutarate <=> 3-Methyl-2-oxobutanoic acid + L-Glutamate (R01214, EC 2.6.1.42). Catalysed by branched-chain amino acid aminotransferase: ilvE (BBN_2779), ilvE (BBN_5273).
2) 3-Methyl-2-oxobutanoic acid => 2-Dehydropantoate. 5,10-Methylenetetrahydrofolate + 3-Methyl-2-oxobutanoic acid + H2O <=> Tetrahydrofolate + 2-Dehydropantoate (R01226, EC 2.1.2.11). Catalysed by 3-methyl-2-oxobutanoate hydroxymethyltransferase: panB (BBN_613).
3) 2-Dehydropantoate => (R)-Pantoate. (R)-Pantoate + NADP+ <=> 2-Dehydropantoate + NADPH + H+ (R02472, EC 1.1.1.169). Catalysed by 2-dehydropantoate 2-reductase: BBN_1389, BBN_2686, BBN_2727.
4) New starting compound: L-Aspartate => beta-Alanine. L-Aspartate <=> beta-Alanine + CO2 (R00489, EC 4.1.1.11). Catalysed by aspartate 1-decarboxylase: panD (BBN_2580).
5) (R)-Pantoate + beta-Alanine => Pantothenate. ATP + (R)-Pantoate + beta-Alanine <=> AMP + Diphosphate + Pantothenate (R02473, EC 6.3.2.1). Catalysed by pantoate--beta-alanine ligase: panC (BBN_2579).

## Coenzyme A biosynthesis, pantothenate => CoA (module M00120, complete in this genome)
1) Pantothenate => D-4'-Phosphopantothenate. ATP + Pantothenate <=> ADP + D-4'-Phosphopantothenate (R03018, EC 2.7.1.33). Catalysed by type III pantothenate kinase: coaX (BBN_3135).
2) D-4'-Phosphopantothenate => (R)-4'-Phosphopantothenoyl-L-cysteine. CTP + D-4'-Phosphopantothenate + L-Cysteine <=> CMP + Diphosphate + (R)-4'-Phosphopantothenoyl-L-cysteine (R04231, EC 6.3.2.5). Catalysed by phosphopantothenoylcysteine decarboxylase / phosphopantothenate---cysteine ligase: coaBC (BBN_2665).
3) (R)-4'-Phosphopantothenoyl-L-cysteine => Pantetheine 4'-phosphate. (R)-4'-Phosphopantothenoyl-L-cysteine <=> Pantetheine 4'-phosphate + CO2 (R03269, EC 4.1.1.36). Catalysed by phosphopantothenoylcysteine decarboxylase / phosphopantothenate---cysteine ligase: coaBC.
4) Pantetheine 4'-phosphate => Dephospho-CoA. ATP + Pantetheine 4'-phosphate <=> Diphosphate + Dephospho-CoA (R03035, EC 2.7.7.3). Catalysed by pantetheine-phosphate adenylyltransferase: coaD (BBN_3012).
5) Dephospho-CoA => CoA. ATP + Dephospho-CoA <=> ADP + CoA (R00130, EC 2.7.1.24). Catalysed by dephospho-CoA kinase: coaE (BBN_420).

## Biotin biosynthesis, pimeloyl-ACP/CoA => biotin (module M00123, complete in this genome)
1) Pimeloyl-[acyl-carrier protein] => 8-Amino-7-oxononanoate. Pimeloyl-[acyl-carrier protein] + L-Alanine <=> 8-Amino-7-oxononanoate + Acyl-carrier protein + CO2 (R10124, EC 2.3.1.47). Catalysed by 8-amino-7-oxononanoate synthase: bioF (BBN_3166), BBN_651.
2) New starting compound: Pimeloyl-CoA => 8-Amino-7-oxononanoate. Pimeloyl-CoA + L-Alanine <=> 8-Amino-7-oxononanoate + CoA + CO2 (R03210, EC 2.3.1.47). Catalysed by 8-amino-7-oxononanoate synthase: bioF, BBN_651.
3) 8-Amino-7-oxononanoate => 7,8-Diaminononanoate. S-Adenosyl-L-methionine + 8-Amino-7-oxononanoate <=> S-Adenosyl-4-methylthio-2-oxobutanoate + 7,8-Diaminononanoate (R03231, EC 2.6.1.62). Catalysed by adenosylmethionine---8-amino-7-oxononanoate aminotransferase: bioA (BBN_3165).
4) 7,8-Diaminononanoate => Dethiobiotin. ATP + 7,8-Diaminononanoate + CO2 <=> ADP + Orthophosphate + Dethiobiotin (R03182, EC 6.3.3.3). Catalysed by dethiobiotin synthetase: bioD (BBN_3167).
5) Dethiobiotin => Biotin. Dethiobiotin + Sulfur donor + 2 S-Adenosyl-L-methionine + 2 e- + 2 H+ <=> Biotin + 2 L-Methionine + 2 5'-Deoxyadenosine (R01078, EC 2.8.1.6). Catalysed by biotin synthase: bioB (BBN_3168).

## Molybdenum cofactor biosynthesis, GTP => molybdenum cofactor (module M00880, complete in this genome)
1) GTP => (8S)-3',8-Cyclo-7,8-dihydroguanosine 5'-triphosphate. GTP + S-Adenosyl-L-methionine + Reduced acceptor <=> (8S)-3',8-Cyclo-7,8-dihydroguanosine 5'-triphosphate + 5'-Deoxyadenosine + L-Methionine + Acceptor (R09394, EC 4.1.99.22). Catalysed by GTP 3',8-cyclase: moaA (BBN_1250), moaA (BBN_981).
2) (8S)-3',8-Cyclo-7,8-dihydroguanosine 5'-triphosphate => Precursor Z. (8S)-3',8-Cyclo-7,8-dihydroguanosine 5'-triphosphate + H2O <=> Precursor Z + Diphosphate (R11372, EC 4.6.1.17). Catalysed by cyclic pyranopterin monophosphate synthase: moaC (BBN_2786).
3) Precursor Z => Molybdopterin. Precursor Z + 2 Thiocarboxy-[sulfur-carrier protein] <=> Molybdopterin + 2 Sulfur-carrier protein (R09395, EC 2.8.1.12). Catalysed by molybdopterin synthase catalytic subunit: BBN_1476.
4) Molybdopterin => Adenylated molybdopterin. ATP + Molybdopterin <=> Diphosphate + Adenylated molybdopterin (R09726, EC 2.7.7.75). Catalysed by molybdopterin adenylyltransferase: BBN_950.
5) Adenylated molybdopterin => Molybdoenzyme molybdenum cofactor. Adenylated molybdopterin + Molybdate <=> Molybdoenzyme molybdenum cofactor + AMP + H2O (R09735, EC 2.10.1.1). Catalysed by molybdopterin molybdotransferase: BBN_1474, BBN_979.

## Adenine ribonucleotide biosynthesis, IMP => ADP,ATP (module M00049, complete in this genome)
1) IMP => N6-(1,2-Dicarboxyethyl)-AMP. GTP + IMP + L-Aspartate <=> GDP + Orthophosphate + N6-(1,2-Dicarboxyethyl)-AMP (R01135, EC 6.3.4.4). Catalysed by adenylosuccinate synthase: purA (BBN_1518).
2) N6-(1,2-Dicarboxyethyl)-AMP => AMP. N6-(1,2-Dicarboxyethyl)-AMP <=> Fumarate + AMP (R01083, EC 4.3.2.2). Catalysed by adenylosuccinate lyase: purB (BBN_505).
3) AMP => ADP. ATP + AMP <=> 2 ADP (R00127, EC 2.7.4.3). Catalysed by adenylate kinase: adk (BBN_2696).
4) ADP => ATP. ATP + NDP <=> ADP + Nucleoside triphosphate (R00331, EC 2.7.4.6). Catalysed by nucleoside-diphosphate kinase: BBN_1504.

## Lipoic acid biosynthesis, plants and bacteria, octanoyl-ACP => dihydrolipoyl-E2/H (module M00881, complete in this genome)
1) Octanoyl-[acp] => [Lipoyl-carrier protein E2]-N6-octanoyl-L-lysine. Octanoyl-[acp] + Lipoyl-carrier protein E2 <=> [Lipoyl-carrier protein E2]-N6-octanoyl-L-lysine + Acyl-carrier protein (R12427, EC 2.3.1.181). Catalysed by lipoyl(octanoyl) transferase: lipB (BBN_3119).
2) [Lipoyl-carrier protein E2]-N6-octanoyl-L-lysine => Enzyme N6-(dihydrolipoyl)lysine. [Lipoyl-carrier protein E2]-N6-octanoyl-L-lysine + [Fe-S] cluster scaffold protein carrying a [4Fe-4S]2+ cluster + 2 S-Adenosyl-L-methionine + 2 Reduced [2Fe-2S] ferredoxin + 8 H+ <=> Enzyme N6-(dihydrolipoyl)lysine + [Fe-S] cluster scaffold protein + 2 Hydrogen sulfide + 4 Fe2+ + 2 L-Methionine + 2 5'-Deoxyadenosine + 2 Oxidized [2Fe-2S] ferredoxin (R12423, EC 2.8.1.8). Catalysed by lipoyl synthase: lipA (BBN_3118).
3) From the substrate of step 1: Octanoyl-[acp] => [Glycine cleavage system H]-N6-octanoyl-L-lysine. Octanoyl-[acp] + Glycine cleavage system H <=> [Glycine cleavage system H]-N6-octanoyl-L-lysine + Acyl-carrier protein (R12428, EC 2.3.1.181). Catalysed by lipoyl(octanoyl) transferase: lipB.
4) [Glycine cleavage system H]-N6-octanoyl-L-lysine => Dihydrolipoylprotein. [Glycine cleavage system H]-N6-octanoyl-L-lysine + [Fe-S] cluster scaffold protein carrying a [4Fe-4S]2+ cluster + 2 S-Adenosyl-L-methionine + 2 Reduced [2Fe-2S] ferredoxin + 8 H+ <=> Dihydrolipoylprotein + [Fe-S] cluster scaffold protein + 2 Hydrogen sulfide + 4 Fe2+ + 2 L-Methionine + 2 5'-Deoxyadenosine + 2 Oxidized [2Fe-2S] ferredoxin (R12424, EC 2.8.1.8). Catalysed by lipoyl synthase: lipA.

## Glutathione biosynthesis, glutamate => glutathione (module M00118, complete in this genome)
1) L-Glutamate => gamma-L-Glutamyl-L-cysteine. ATP + L-Glutamate + L-Cysteine <=> ADP + Orthophosphate + gamma-L-Glutamyl-L-cysteine (R00894, EC 6.3.2.2). Catalysed by glutamate---cysteine ligase: gshA (BBN_3095), gshA (BBN_3421).
2) gamma-L-Glutamyl-L-cysteine => Glutathione. ATP + gamma-L-Glutamyl-L-cysteine + Glycine <=> ADP + Orthophosphate + Glutathione (R00497, EC 6.3.2.3). Catalysed by glutathione synthase: gshB (BBN_3094).

## Cobalamin biosynthesis, anaerobic, uroporphyrinogen III => sirohydrochlorin => cobyrinate a,c-diamide (module M00924, partly present)
1) Uroporphyrinogen III => Precorrin 2. 2 S-Adenosyl-L-methionine + Uroporphyrinogen III <=> 2 S-Adenosyl-L-homocysteine + Precorrin 2 (R03194, EC 2.1.1.107). Catalysed by uroporphyrin-III C-methyltransferase: cobA (BBN_2609), cobA (BBN_4676); uroporphyrinogen III methyltransferase / synthase: BBN_2555.
2) Precorrin 2 => Sirohydrochlorin. Reaction R03947. No gene is listed for this step.
3) Sirohydrochlorin => Cobalt-sirohydrochlorin. Sirohydrochlorin + Cobalt ion <=> Cobalt-sirohydrochlorin + 2 H+ (R05807, EC 4.99.1.3). Catalysed by sirohydrochlorin cobaltochelatase: BBN_2608.
4) Cobalt-sirohydrochlorin => Cobalt-factor III. Cobalt-sirohydrochlorin + S-Adenosyl-L-methionine <=> Cobalt-factor III + S-Adenosyl-L-homocysteine (R05808, EC 2.1.1.151). Catalysed by precorrin-2/cobalt-factor-2 C20-methyltransferase: cobI (BBN_1747).
5) Cobalt-factor III => Cobalt-precorrin 4. S-Adenosyl-L-methionine + Cobalt-factor III + Reduced acceptor <=> S-Adenosyl-L-homocysteine + Cobalt-precorrin 4 + Acceptor (R11580, EC 2.1.1.272). Catalysed by cobalt-precorrin 5A hydrolase / cobalt-factor III methyltransferase / precorrin-3B C17-methyltransferase: cobJ (BBN_1748).
6) Cobalt-precorrin 4 => Cobalt-precorrin 5A. Cobalt-precorrin 4 + S-Adenosyl-L-methionine <=> Cobalt-precorrin 5A + S-Adenosyl-L-homocysteine (R05810, EC 2.1.1.271). Catalysed by precorrin-4/cobalt-precorrin-4 C11-methyltransferase: cobM (BBN_1741).
7) Cobalt-precorrin 5A => Cobalt-precorrin 5B. Cobalt-precorrin 5A + H2O <=> Cobalt-precorrin 5B + Acetaldehyde (R07772, EC 3.7.1.12). Catalysed by cobalt-precorrin 5A hydrolase: BBN_1757; cobalt-precorrin 5A hydrolase / cobalt-factor III methyltransferase / precorrin-3B C17-methyltransferase: cobJ.
8) Cobalt-precorrin 5B => Cobalt-precorrin 6. Cobalt-precorrin 5B + S-Adenosyl-L-methionine <=> Cobalt-precorrin 6 + S-Adenosyl-L-homocysteine (R07773, EC 2.1.1.195). Catalysed by cobalt-precorrin-5B (C1)-methyltransferase: cbiD (BBN_1743).
9) Cobalt-precorrin 6 => Cobalt-dihydro-precorrin 6. Cobalt-precorrin 6 + NADH + H+ <=> Cobalt-dihydro-precorrin 6 + NAD+ (R05812, EC 1.3.1.106). Catalysed by precorrin-6A/cobalt-precorrin-6A reductase: BBN_1742.
10) Cobalt-dihydro-precorrin 6 => Cobalt-precorrin 7. Cobalt-dihydro-precorrin 6 + S-Adenosyl-L-methionine <=> Cobalt-precorrin 7 + S-Adenosyl-L-homocysteine + CO2 (R07774, EC 2.1.1.196). Catalysed by precorrin-6B C5,15-methyltransferase / cobalt-precorrin-6B C5,C15-methyltransferase: cbiT (BBN_1744).
